2-methylcitrate cycle II in an organism or community that the file does not name
Subsystem of B_thetaiotaomicron_VPI5482 (cumbof/muODE), a genome-scale metabolic model of an organism or community that the file does not name. It holds 4 reactions and 2 genes.

reaction | equation | compartment | EC | gene rule | PMID
rxn00674_c0: Propanoate:CoA ligase (AMP-forming) | ATP + CoA + Propionate -> H+ + AMP + PPi + Propionyl-CoA | cytosol | 6.2.1.17 | NC_004663_1_3855 | -
rxn00986_c0: ATP:propanoate adenylyltransferase | ATP + Propionate -> PPi + Propionyladenylate | cytosol | 6.2.1.17 | NC_004663_1_3855 | -
rxn00675_c0: Propionyladenylate:CoA propionyltransferase | CoA + Propionyladenylate -> H+ + AMP + Propionyl-CoA | cytosol | 6.2.1.17 | NC_004663_1_3855 | -
rxn03061_c0: (2S,3R)-3-Hydroxybutane-1,2,3-tricarboxylate hydro-lyase | Methylisocitrate <-> H2O + cis-2-Methylaconitate | cytosol | 4.2.1.99 | NC_004663_1_2129 | -

Genes: NC_004663_1_3855, NC_004663_1_2129